Pathway: Carbapenem biosynthesis - Paenibacillus sp. FSL H7-0737
KEGG pathway paej00332
Organism: Paenibacillus sp. FSL H7-0737 (Prokaryotes > Bacteria > Bacilli > Paenibacillus)
Derived from the reference map by orthology, which does not show that the pathway is active here.
Class: Metabolism > Biosynthesis of other secondary metabolites

[Reactions]
- L-Glutamate => L-Glutamyl 5-phosphate. ATP + L-Glutamate <=> ADP + L-Glutamyl 5-phosphate (R00239, EC 2.7.2.11). Catalysed by glutamate 5-kinase: H70737_20845.
- L-Glutamyl 5-phosphate => L-Glutamate 5-semialdehyde. L-Glutamate 5-semialdehyde + Orthophosphate + NADP+ <=> L-Glutamyl 5-phosphate + NADPH + H+ (R03313, EC 1.2.1.41). Catalysed by glutamate-5-semialdehyde dehydrogenase: proA (H70737_20850).
